# 2-Oxocarboxylic acid metabolism - Halobaculum rubrum
KEGG pathway hrm01210
Organism: Halobaculum rubrum (Prokaryotes > Archaea > Methanobacteriota > Halobaculum)
Projected from a reference pathway through KEGG orthologs, so not all of it need apply to this organism.
Class: Pathway map

2-Oxocarboxylic acids, also called 2-oxo acids and alpha-keto acids, are the most elementary set of metabolites that includes pyruvate (2-oxopropanoate), 2-oxobutanoate, oxaloacetate (2-oxosuccinate) and 2-oxoglutarate. This diagram illustrates the architecture of chain extension and modification reaction modules for 2-oxocarboxylic acids. The chain extension module RM001 is a tricarboxylic pathway where acetyl-CoA derived carbon is used to extend the chain length by one. The chain modification modules RM002 (including RM032) and RM033, together with a reductive amination step (RC00006 or RC00036), generate basic and branched-chain amino acids, respectively. The modification module RM030 is used in the biosynthesis of glucosinolates, a class of plant secondary metabolites, for conversion to oxime followed by addition of thio-glucose moiety. Furthermore, the chain extension from 2-oxoadipate to 2-oxosuberate is followed by coenzyme B biosynthesis in methonogenic archaea.

## Valine/isoleucine biosynthesis, pyruvate => valine / 2-oxobutanoate => isoleucine (module M00019, complete in this genome)
Step 1: Pyruvate => (S)-2-Acetolactate. (S)-2-Acetolactate + CO2 <=> 2 Pyruvate (R00226, EC 2.2.1.6). Catalysed by acetolactate synthase I/II/III large subunit: ilvB (K6T25_01865); acetolactate synthase I/III small subunit: ilvN (K6T25_01860).
Step 2: (S)-2-Acetolactate <=> 3-Hydroxy-3-methyl-2-oxobutanoic acid (R05071, EC 1.1.1.86). Catalysed by ketol-acid reductoisomerase: ilvC (K6T25_01855).
Step 3: 3-Hydroxy-3-methyl-2-oxobutanoic acid => (R)-2,3-Dihydroxy-3-methylbutanoate. (R)-2,3-Dihydroxy-3-methylbutanoate + NADP+ <=> 3-Hydroxy-3-methyl-2-oxobutanoic acid + NADPH + H+ (R04440, EC 1.1.1.86). Catalysed by ketol-acid reductoisomerase: ilvC.
- Alternative to steps 2-3: (S)-2-Acetolactate => (R)-2,3-Dihydroxy-3-methylbutanoate. (R)-2,3-Dihydroxy-3-methylbutanoate + NADP+ <=> (S)-2-Acetolactate + NADPH + H+ (R04439, EC 1.1.1.86). Catalysed by ketol-acid reductoisomerase: ilvC.
Step 4: (R)-2,3-Dihydroxy-3-methylbutanoate => 3-Methyl-2-oxobutanoic acid. (R)-2,3-Dihydroxy-3-methylbutanoate <=> 3-Methyl-2-oxobutanoic acid + H2O (R04441, EC 4.2.1.9). Catalysed by dihydroxy-acid dehydratase: ilvD (K6T25_09335).
Step 5: 3-Methyl-2-oxobutanoic acid <=> L-Valine. L-Valine + 2-Oxoglutarate <=> 3-Methyl-2-oxobutanoic acid + L-Glutamate (R01214, EC 2.6.1.42). Catalysed by branched-chain amino acid aminotransferase: K6T25_03380, K6T25_05755.
Step 6: New starting compound: 2-Oxobutanoate => (S)-2-Aceto-2-hydroxybutanoate. Pyruvate + 2-Oxobutanoate <=> (S)-2-Aceto-2-hydroxybutanoate + CO2 (R08648, EC 2.2.1.6). Catalysed by acetolactate synthase I/II/III large subunit: ilvB; acetolactate synthase I/III small subunit: ilvN.
Step 7: (S)-2-Aceto-2-hydroxybutanoate <=> (R)-3-Hydroxy-3-methyl-2-oxopentanoate (R05069, EC 1.1.1.86). Catalysed by ketol-acid reductoisomerase: ilvC.
Step 8: (R)-3-Hydroxy-3-methyl-2-oxopentanoate => (R)-2,3-Dihydroxy-3-methylpentanoate. (R)-2,3-Dihydroxy-3-methylpentanoate + NADP+ <=> (R)-3-Hydroxy-3-methyl-2-oxopentanoate + NADPH + H+ (R05068, EC 1.1.1.86). Catalysed by ketol-acid reductoisomerase: ilvC.
Step 9: (R)-2,3-Dihydroxy-3-methylpentanoate => (S)-3-Methyl-2-oxopentanoic acid. (R)-2,3-Dihydroxy-3-methylpentanoate <=> (S)-3-Methyl-2-oxopentanoic acid + H2O (R05070, EC 4.2.1.9). Catalysed by dihydroxy-acid dehydratase: ilvD.
Step 10: (S)-3-Methyl-2-oxopentanoic acid <=> L-Isoleucine. L-Isoleucine + 2-Oxoglutarate <=> (S)-3-Methyl-2-oxopentanoic acid + L-Glutamate (R02199, EC 2.6.1.42). Catalysed by branched-chain amino acid aminotransferase: K6T25_03380, K6T25_05755.

## Citrate cycle, first carbon oxidation, oxaloacetate => 2-oxoglutarate (module M00010, complete in this genome)
Step 1: Oxaloacetate + Acetyl-CoA => Citrate. Citrate + CoA <=> Acetyl-CoA + H2O + Oxaloacetate (R00351, EC 2.3.3.1, 2.3.3.5). Catalysed by citrate synthase: K6T25_04590.
Step 2: Citrate => Isocitrate. Citrate <=> cis-Aconitate + H2O (R01325, EC 4.2.1.3). Catalysed by aconitate hydratase: K6T25_08125. Then: Isocitrate <=> cis-Aconitate + H2O (R01900, EC 4.2.1.3). Catalysed by aconitate hydratase: K6T25_08125. Alternatively: Citrate <=> Isocitrate (R01324, EC 4.2.1.3). Catalysed by aconitate hydratase: K6T25_08125.
Step 3: Isocitrate => 2-Oxoglutarate. Isocitrate + NADP+ <=> Oxalosuccinate + NADPH + H+ (R01899, EC 1.1.1.42). Catalysed by isocitrate dehydrogenase: icd (K6T25_02830). Then: Oxalosuccinate <=> 2-Oxoglutarate + CO2 (R00268, EC 1.1.1.42). Catalysed by isocitrate dehydrogenase: icd. Alternatively: Isocitrate + NADP+ <=> 2-Oxoglutarate + CO2 + NADPH + H+ (R00267, EC 1.1.1.42). Catalysed by isocitrate dehydrogenase: icd.

## Ornithine biosynthesis, mediated by LysW, glutamate => ornithine (module M00763, complete in this genome)
Step 1: L-Glutamate => LysW-L-glutamate. L-Glutamate + alpha-Aminoadipate carrier protein LysW + ATP <=> LysW-L-glutamate + ADP + Orthophosphate (R10929, EC 6.3.2.60). Catalysed by glutamate---[amino group carrier protein] ligase: lysX (K6T25_06300).
Step 2: LysW-L-glutamate => LysW-L-glutamyl 5-phosphate. LysW-L-glutamate + ATP <=> LysW-L-glutamyl 5-phosphate + ADP (R10930, EC 2.7.2.19). Catalysed by [amino group carrier protein]-L-2-aminoadipate/L-glutamate 6-kinase: K6T25_06290.
Step 3: LysW-L-glutamyl 5-phosphate => LysW-L-glutamate 5-semialdehyde. LysW-L-glutamyl 5-phosphate + NADPH + H+ <=> LysW-L-glutamate 5-semialdehyde + NADP+ + Orthophosphate (R10931, EC 1.2.1.106). Catalysed by [amino group carrier protein]-6-phospho-L-2-aminoadipate/5-phospho-L-glutamate reductase: argC (K6T25_06295).
Step 4: LysW-L-glutamate 5-semialdehyde => LysW-L-ornithine. LysW-L-glutamate 5-semialdehyde + L-Glutamate <=> LysW-L-ornithine + 2-Oxoglutarate (R10932, EC 2.6.1.-). Catalysed by [amino-group carrier protein]-gamma-(L-lysyl/L-ornithyl)-L-glutamate aminotransferase: K6T25_06285.
Step 5: LysW-L-ornithine => L-Ornithine. LysW-L-ornithine + H2O <=> L-Ornithine + alpha-Aminoadipate carrier protein LysW (R10933, EC 3.5.1.132). Catalysed by [amino group carrier protein]-lysine/ornithine hydrolase: K6T25_06280.

## Leucine biosynthesis, 2-oxoisovalerate => 2-oxoisocaproate (module M00432, complete in this genome)
Step 1: 3-Methyl-2-oxobutanoic acid + Acetyl-CoA => alpha-Isopropylmalate. alpha-Isopropylmalate + CoA <=> Acetyl-CoA + 3-Methyl-2-oxobutanoic acid + H2O (R01213, EC 2.3.3.13). Catalysed by 2-isopropylmalate synthase: K6T25_01870.
Step 2: alpha-Isopropylmalate => (2R,3S)-3-Isopropylmalate. alpha-Isopropylmalate <=> 2-Isopropylmaleate + H2O (R03968, EC 4.2.1.33). Catalysed by 3-isopropylmalate/(R)-2-methylmalate dehydratase large subunit: leuC (K6T25_01845); 3-isopropylmalate/(R)-2-methylmalate dehydratase small subunit: K6T25_01840. Then: (2R,3S)-3-Isopropylmalate <=> 2-Isopropylmaleate + H2O (R04001, EC 4.2.1.33). Catalysed by 3-isopropylmalate/(R)-2-methylmalate dehydratase large subunit: leuC; 3-isopropylmalate/(R)-2-methylmalate dehydratase small subunit: K6T25_01840.
Step 3: (2R,3S)-3-Isopropylmalate => 4-Methyl-2-oxopentanoate. (2R,3S)-3-Isopropylmalate + NAD+ <=> (2S)-2-Isopropyl-3-oxosuccinate + NADH + H+ (R04426, EC 1.1.1.85). Catalysed by 3-isopropylmalate dehydrogenase: K6T25_01835. Then: 4-Methyl-2-oxopentanoate + CO2 <=> (2S)-2-Isopropyl-3-oxosuccinate (R01652). Non-enzymatic.

## Lysine biosynthesis, mediated by LysW, 2-aminoadipate => lysine (module M00031, partly present)
Step 1: L-2-Aminoadipate => LysW-gamma-L-alpha-aminoadipate. Reaction R09775. No gene is listed for this step.
Step 2: LysW-gamma-L-alpha-aminoadipate => LysW-gamma-L-alpha-aminoadipyl 6-phosphate. LysW-gamma-L-alpha-aminoadipate + ATP <=> LysW-gamma-L-alpha-aminoadipyl 6-phosphate + ADP (R09776, EC 2.7.2.17). Catalysed by [amino group carrier protein]-L-2-aminoadipate/L-glutamate 6-kinase: K6T25_06290.
Step 3: LysW-gamma-L-alpha-aminoadipyl 6-phosphate => LysW-gamma-L-alpha-aminoadipate 6-semialdehyde. LysW-gamma-L-alpha-aminoadipyl 6-phosphate + NADPH + H+ <=> LysW-gamma-L-alpha-aminoadipate 6-semialdehyde + NADP+ + Orthophosphate (R09777, EC 1.2.1.103). Catalysed by [amino group carrier protein]-6-phospho-L-2-aminoadipate/5-phospho-L-glutamate reductase: argC.
Step 4: LysW-gamma-L-alpha-aminoadipate 6-semialdehyde => LysW-gamma-L-lysine. LysW-gamma-L-alpha-aminoadipate 6-semialdehyde + L-Glutamate <=> LysW-gamma-L-lysine + 2-Oxoglutarate (R09778, EC 2.6.1.118). Catalysed by [amino-group carrier protein]-gamma-(L-lysyl/L-ornithyl)-L-glutamate aminotransferase: K6T25_06285.
Step 5: LysW-gamma-L-lysine => L-Lysine. LysW-gamma-L-lysine + H2O <=> L-Lysine + alpha-Aminoadipate carrier protein LysW (R09779, EC 3.5.1.130). Catalysed by [amino group carrier protein]-lysine/ornithine hydrolase: K6T25_06280.

## Isoleucine biosynthesis, pyruvate => 2-oxobutanoate (module M00535, partly present)
Step 1: Pyruvate => (R)-2-Methylmalate. Reaction R07399. No gene is listed for this step.
Step 2: (R)-2-Methylmalate => 2-Methylmaleate. (R)-2-Methylmalate <=> 2-Methylmaleate + H2O (R03896, EC 4.2.1.35). Catalysed by 3-isopropylmalate/(R)-2-methylmalate dehydratase large subunit: leuC; 3-isopropylmalate/(R)-2-methylmalate dehydratase small subunit: K6T25_01840.
Step 3: 2-Methylmaleate => D-erythro-3-Methylmalate. 2-Methylmaleate + H2O <=> D-erythro-3-Methylmalate (R03898, EC 4.2.1.35). Catalysed by 3-isopropylmalate/(R)-2-methylmalate dehydratase large subunit: leuC; 3-isopropylmalate/(R)-2-methylmalate dehydratase small subunit: K6T25_01840.
Step 4: D-erythro-3-Methylmalate => 2-Oxobutanoate. 2-Oxobutanoate + CO2 + NADH + H+ <=> D-erythro-3-Methylmalate + NAD+ (R00994, EC 1.1.1.85). Catalysed by 3-isopropylmalate dehydrogenase: K6T25_01835.

## Further reactions
- N-Acetylornithine => L-Ornithine. N-Acetylornithine + H2O <=> Acetate + L-Ornithine (R00669, EC 3.5.1.16). Catalysed by acetylornithine deacetylase: K6T25_04675, K6T25_08140.
- L-Aspartate => 4-Phospho-L-aspartate. ATP + L-Aspartate <=> ADP + 4-Phospho-L-aspartate (R00480, EC 2.7.2.4). Catalysed by aspartate kinase: K6T25_07350.
- 4-Phospho-L-aspartate => L-Aspartate 4-semialdehyde. L-Aspartate 4-semialdehyde + Orthophosphate + NADP+ <=> 4-Phospho-L-aspartate + NADPH + H+ (R02291, EC 1.2.1.11). Catalysed by aspartate-semialdehyde dehydrogenase: asd (K6T25_15020).
- Links 2-Oxoglutarate + L-Phenylalanine and L-Glutamate + Phenylpyruvate. L-Phenylalanine + 2-Oxoglutarate <=> Phenylpyruvate + L-Glutamate (R00694, EC 2.6.1.1). Catalysed by aspartate aminotransferase: K6T25_05115, K6T25_05685, K6T25_09875, K6T25_11465.
- Links 2-Oxoglutarate + L-Tyrosine and L-Glutamate + 3-(4-Hydroxyphenyl)pyruvate. L-Tyrosine + 2-Oxoglutarate <=> 3-(4-Hydroxyphenyl)pyruvate + L-Glutamate (R00734, EC 2.6.1.1). Catalysed by aspartate aminotransferase: K6T25_05115, K6T25_05685, K6T25_09875, K6T25_11465.
- 2-Oxoglutarate => Succinyl-CoA. 2 Reduced ferredoxin + Succinyl-CoA + CO2 + 2 H+ <=> 2 Oxidized ferredoxin + 2-Oxoglutarate + CoA (R01197, EC 1.2.7.11, 1.2.7.3). Catalysed by 2-oxoglutarate/2-oxoacid ferredoxin oxidoreductase subunit alpha: K6T25_03555; 2-oxoglutarate/2-oxoacid ferredoxin oxidoreductase subunit beta: K6T25_03560.
- 2-Oxoglutarate => Succinyl-CoA. 2-Oxoglutarate + CoA + NAD+ <=> Succinyl-CoA + CO2 + NADH + H+ (R08549, EC 1.2.1.105). Catalysed by dihydrolipoyl dehydrogenase: lpdA (K6T25_07870).
- 2-Oxoadipate => Glutaryl-CoA. 2-Oxoadipate + CoA + NAD+ <=> Glutaryl-CoA + CO2 + NADH + H+ (R01933, EC 1.2.1.-). Catalysed by dihydrolipoyl dehydrogenase: lpdA.
- Pyruvate => Acetyl-CoA. Pyruvate + CoA + NAD+ <=> Acetyl-CoA + CO2 + NADH + H+ (R00209, EC 1.2.1.104). Catalysed by pyruvate dehydrogenase E1 component subunit alpha: K6T25_03700, pdhA (K6T25_07480), K6T25_09295; pyruvate dehydrogenase E1 component subunit beta: K6T25_07485; dihydrolipoyl dehydrogenase: lpdA; pyruvate dehydrogenase E2 component (dihydrolipoyllysine-residue acetyltransferase): K6T25_07490.
- Pyruvate => Acetyl-CoA. 2 Reduced ferredoxin + Acetyl-CoA + CO2 + 2 H+ <=> 2 Oxidized ferredoxin + Pyruvate + CoA (R01196, EC 1.2.7.1, 1.2.7.11). Catalysed by pyruvate ferredoxin oxidoreductase alpha subunit: K6T25_12400; pyruvate ferredoxin oxidoreductase beta subunit: K6T25_12395; 2-oxoglutarate/2-oxoacid ferredoxin oxidoreductase subunit alpha: K6T25_03555; 2-oxoglutarate/2-oxoacid ferredoxin oxidoreductase subunit beta: K6T25_03560.
- 3-Methyl-2-oxobutanoic acid => 2-Methylpropanoyl-CoA. 3-Methyl-2-oxobutanoic acid + CoA + NAD+ <=> 2-Methylpropanoyl-CoA + CO2 + NADH + H+ (R01210, EC 1.2.1.25). Catalysed by dihydrolipoyl dehydrogenase: lpdA.
- 2-Oxobutanoate => Propanoyl-CoA. 2 Oxidized ferredoxin + 2-Oxobutanoate + CoA <=> 2 Reduced ferredoxin + Propanoyl-CoA + CO2 + 2 H+ (R01199, EC 1.2.7.1). Catalysed by pyruvate ferredoxin oxidoreductase alpha subunit: K6T25_12400; pyruvate ferredoxin oxidoreductase beta subunit: K6T25_12395.
- 2-Oxobutanoate <=> (S)-2-Aminobutanoate. (S)-2-Aminobutanoate + 2-Oxoglutarate <=> 2-Oxobutanoate + L-Glutamate (R10991, EC 2.6.1.42). Catalysed by branched-chain amino acid aminotransferase: K6T25_03380, K6T25_05755.
- (S)-3-Methyl-2-oxopentanoic acid => (S)-2-Methylbutanoyl-CoA. (S)-3-Methyl-2-oxopentanoic acid + CoA + NAD+ <=> (S)-2-Methylbutanoyl-CoA + CO2 + NADH + H+ (R03171, EC 1.2.1.25). Catalysed by dihydrolipoyl dehydrogenase: lpdA.
- Oxaloacetate <=> L-Aspartate. L-Aspartate + 2-Oxoglutarate <=> Oxaloacetate + L-Glutamate (R00355, EC 2.6.1.1). Catalysed by aspartate aminotransferase: K6T25_05115, K6T25_05685, K6T25_09875, K6T25_11465.
- alpha-Isopropylmalate => (2R,3S)-3-Isopropylmalate. (2R,3S)-3-Isopropylmalate <=> alpha-Isopropylmalate (R10170, EC 4.2.1.33). Catalysed by 3-isopropylmalate/(R)-2-methylmalate dehydratase large subunit: leuC; 3-isopropylmalate/(R)-2-methylmalate dehydratase small subunit: K6T25_01840.
- (2R,3S)-3-Isopropylmalate => 4-Methyl-2-oxopentanoate. (2R,3S)-3-Isopropylmalate + NAD+ <=> 4-Methyl-2-oxopentanoate + CO2 + NADH + H+ (R10052, EC 1.1.1.85). Catalysed by 3-isopropylmalate dehydrogenase: K6T25_01835.
- 4-Methyl-2-oxopentanoate <=> L-Leucine. L-Leucine + 2-Oxoglutarate <=> 4-Methyl-2-oxopentanoate + L-Glutamate (R01090, EC 2.6.1.42). Catalysed by branched-chain amino acid aminotransferase: K6T25_03380, K6T25_05755.
- 4-Methyl-2-oxopentanoate => 3-Methylbutanoyl-CoA. 4-Methyl-2-oxopentanoate + CoA + NAD+ <=> 3-Methylbutanoyl-CoA + CO2 + NADH + H+ (R01651, EC 1.2.1.25). Catalysed by dihydrolipoyl dehydrogenase: lpdA.
- L-Alanine <=> Pyruvate. L-Alanine + Glyoxylate <=> Pyruvate + Glycine (R00369, EC 2.6.1.44). Catalysed by alanine-glyoxylate transaminase / serine-glyoxylate transaminase / serine-pyruvate transaminase: K6T25_11715.
- 2-(2'-Methylthio)ethylmalic acid <=> 3-(2'-Methylthio)ethylmalic acid (R08620, EC 4.2.1.170). Catalysed by 3-isopropylmalate/(R)-2-methylmalate dehydratase large subunit: leuC.
- Links 2-Oxo-5-methylthiopentanoic acid and Homomethionine. 2-Oxo-5-methylthiopentanoic acid + L-Amino acid <=> Homomethionine + 2-Oxo acid (R08622, EC 2.6.1.-). Catalysed by branched-chain amino acid aminotransferase: K6T25_03380, K6T25_05755.
- 2-(3'-Methylthio)propylmalic acid <=> 3-(3'-Methylthio)propylmalic acid (R08624, EC 4.2.1.170). Catalysed by 3-isopropylmalate/(R)-2-methylmalate dehydratase large subunit: leuC.
- Links 2-Oxo-6-methylthiohexanoic acid and Dihomomethionine. 2-Oxo-6-methylthiohexanoic acid + L-Amino acid <=> Dihomomethionine + 2-Oxo acid (R08626, EC 2.6.1.-). Catalysed by branched-chain amino acid aminotransferase: K6T25_03380, K6T25_05755.
- 2-(4'-Methylthio)butylmalic acid <=> 3-(4'-Methylthio)butylmalic acid (R08628, EC 4.2.1.170). Catalysed by 3-isopropylmalate/(R)-2-methylmalate dehydratase large subunit: leuC.
- 2-(5'-Methylthio)pentylmalic acid <=> 3-(5'-Methylthio)pentylmalic acid (R08634, EC 4.2.1.170). Catalysed by 3-isopropylmalate/(R)-2-methylmalate dehydratase large subunit: leuC.
- 2-(6'-Methylthio)hexylmalic acid <=> 3-(6'-Methylthio)hexylmalic acid (R08641, EC 4.2.1.170). Catalysed by 3-isopropylmalate/(R)-2-methylmalate dehydratase large subunit: leuC.
- 2-(7'-Methylthio)heptylmalic acid <=> 3-(7'-Methylthio)heptylmalic acid (R08645, EC 4.2.1.170). Catalysed by 3-isopropylmalate/(R)-2-methylmalate dehydratase large subunit: leuC.

## Modules complete in this genome
- Valine/isoleucine biosynthesis, pyruvate => valine / 2-oxobutanoate => isoleucine (M00019)
- Citrate cycle, first carbon oxidation, oxaloacetate => 2-oxoglutarate (M00010)
- Citrate cycle, second carbon oxidation, 2-oxoglutarate => oxaloacetate (M00011)
- Ornithine biosynthesis, mediated by LysW, glutamate => ornithine (M00763)
- Leucine biosynthesis, 2-oxoisovalerate => 2-oxoisocaproate (M00432)
- Pyruvate oxidation, pyruvate => acetyl-CoA (M00307)
